One subsystem of AGORA2 Escherichia coli 179550, a genome-scale metabolic model of Escherichia coli 179550, version 2.01: 8 reactions and 12 genes.

1. 2-Dehydro-3-deoxy-L-arabinonate hydro-lyase, EC 4.2.1.43
   2-Dehydro-3-deoxy-L-pentonate => 2,5-Dioxopentanoate + H2O  (cytosol)
   Genes: WP_000048190.1 or EC179550_RS13240

2. L-ascorbate 6-phosphate lactonase, EC 3.1.1.-
   L-ascorbate-6-phosphate + H2O => 3-keto-L-gulonate-6-phosphate + H+  (cytosol)
   Genes: EC179550_RS24950

3. galactarate dehydratase, EC 4.2.1.42
   D-Galactarate => 5-Dehydro-4-deoxy-D-glucarate + H2O  (cytosol)
   Genes: WP_000699447.1 or WP_001226604.1 or EC179550_RS22825 or EC179550_RS13180

4. 5-dehydro-4-deoxyglucarate aldolase, EC 4.1.2.20
   5-Dehydro-4-deoxy-D-glucarate => 2-Hydroxy-3-oxopropanoate + Pyruvate  (cytosol)
   Genes: EC179550_RS19460

5. 2-dehydro-3-deoxyglucarate aldolase (EC 4.1.2.20)
   2-Hydroxy-3-oxopropanoate + Pyruvate <=> 2-Dehydro-3-deoxy-D-glucarate  (cytosol)
   Genes: EC179550_RS19460

6. glucarate dehydratase, EC 4.2.1.40
   D-glucarate(2-) => 5-Dehydro-4-deoxy-D-glucarate + H2O  (cytosol)
   Genes: EC179550_RS16965 or WP_000211758.1 or WP_000098237.1

7. D-glucarate hydro-lyase, EC 4.2.1.40
   D-glucarate(2-) => 2-Dehydro-3-deoxy-D-glucarate + H2O  (cytosol)
   Genes: EC179550_RS16965 or WP_000211758.1 or WP_000098237.1

8. L-Gulono-1,4-lactone lactonohydrolase
   L-gulono-1,4-lactone + H2O <=> L-gulonate + H+  (cytosol)
   Genes: WP_000635545.1

Genes: WP_000048190.1, EC179550_RS13240, EC179550_RS19460, EC179550_RS24950, WP_000699447.1, WP_001226604.1, EC179550_RS22825, EC179550_RS13180, EC179550_RS16965, WP_000211758.1, WP_000098237.1, WP_000635545.1

Subsystem: Ascorbate and aldarate metabolism